Pathway: Quorum sensing - Rhodococcus sp. DK17
KEGG pathway rhdk02024
Organism: Rhodococcus sp. DK17 (Prokaryotes > Bacteria > Actinomycetota > Rhodococcus)
Projected from a reference pathway through KEGG orthologs, so not all of it need apply to this organism.
Only part of this genome's gene assignments is listed here.
Class: Cellular Processes > Cellular community - prokaryotes

Quorum sensing (QS) is a regulatory system that allows bacteria to share information about cell density and adjust gene expression accordingly. All QS bacteria produce and release chemical signal molecules called autoinducers (AIs) that increase in concentration as a function of cell density. The most commonly studied AIs belong to one of the following three categories: acylated homoserine lactones, also referred to as AI-1, used by Gram-negative bacteria; peptide signals, used by Gram-positive bacteria; and AI-2, used by both Gram-negative and Gram-positive bacteria. QS can be divided into at least 4 steps: production of AIs by the bacterial cell; release of AIs, either actively or passively, into the surrounding environment; recognition of AIs by specific receptors; and leading to changes in gene regulation once they exceed a threshold concentration. The processes controlled by QS include virulence, competence, conjugation, antibiotic production, motility, sporulation, and biofilm formation.

[Genes]
- PST05_07835: class I adenylate-forming enzyme family protein [K01897; EC 6.2.1.3]
- PST05_09675: AMP-dependent synthetase/ligase [K01897; EC 6.2.1.3]
- PST05_19245: long-chain-fatty-acid--CoA ligase [K01897; EC 6.2.1.3]
- PST05_24940: ABC transporter permease subunit [K01995]
- PST05_08975: ABC transporter ATP-binding protein [K02031]
- secE (PST05_10080): preprotein translocase subunit SecE [K03073]
- secG (PST05_36350): preprotein translocase subunit SecG [K03075]
- secY (PST05_31320): preprotein translocase subunit SecY [K03076]
- ftsY (PST05_33315): fused signal recognition particle receptor [K03110]
- yajC (PST05_35065): preprotein translocase subunit YajC [K03210]
- yidC (PST05_18660): YidC/Oxa1 family membrane protein insertase [K03217]
- ribD (PST05_36290): diaminohydroxyphosphoribosylaminopyrimidine deaminase / 5-amino-6-(5-phosphoribosylamino)uracil reductase [K11752; EC 3.5.4.26, 1.1.1.193]
